Pentose and glucuronate interconversions in Lactiplantibacillus plantarum
Subsystem of Lactobacillus plantarum strain DSM 13273 (Tjmoutinho/Lactobacillus), a genome-scale metabolic model of Lactiplantibacillus plantarum. It holds 13 reactions and 18 genes.
The model file names no subsystems; reactions are grouped by the subsystem or pathway that their identifiers have in BiGG, VMH, KEGG or MetaCyc, so a group may be only a fragment of its pathway.

reaction | equation | compartment | EC | gene rule | PMID
rxn01385_c: Xylitol:NAD+ 2-oxidoreductase (D-xylulose-forming) | NAD + Xylitol <=> NADH + H+ + D-Lyxulose | cytosol | 1.1.1.9 | 1590_._166_._peg_._284 | -
rxn01044_c: D-xylose aldose-ketose-isomerase | Xylose <=> D-Lyxulose | cytosol | 5.3.1.5 | 1590_._166_._peg_._2402 | -
rxn01114_c: ATP:D-ribulose 5-phosphotransferase | ATP + D-Ribulose <=> ADP + H+ + D-Ribulose5-phosphate | cytosol | 2.7.1.16, 2.7.1.47 | 1590_._166_._peg_._1875 or 1590_._166_._peg_._122 | -
rxn00213_c: UTP:alpha-D-glucose-1-phosphate uridylyltransferase | UTP + Glucose-1-phosphate <=> PPi + UDP-glucose | cytosol | 2.7.7.9 | 1590_._166_._peg_._804 | -
rxn05122_c: rxn05122 | H2O + Digalacturonate <=> 2 D-Galacturonate | cytosol | 3.2.1.67 | 1590_._166_._peg_._260 | -
rxn01124_c: 2-Dehydro-3-deoxy-D-gluconate:NAD+ 5-oxidoreductase | NAD + 2-keto-3-deoxygluconate <=> NADH + H+ + 2,5-Diketo-3-deoxy-D-gluconate | cytosol | 1.1.1.125, 1.1.1.127 | 1590_._166_._peg_._1918 or 1590_._166_._peg_._1918 | -
rxn01390_c: ATP:L-xylulose 1-phosphotransferase | ATP + L-Lyxulose <=> ADP + H+ + L-Xylulose 1-phosphate | cytosol | 2.7.1.5 | 1590_._166_._peg_._1841 | -
rxn01308_c: L-xylulose 1-phosphate glycolaldehyde-lyase (glycerone-phosphate-forming) | L-Xylulose 1-phosphate <=> Glycerone-phosphate + Glycolaldehyde | cytosol | 4.1.2.19 | 1590_._166_._peg_._1881 or 1590_._166_._peg_._2554 | -
rxn01291_c: L-Arabitol:NADP+ 1-oxidoreductase | NADP + L-Lyxitol <=> NADPH + H+ + L-Arabinose | cytosol | 1.1.1.21 | 1590_._166_._peg_._1189 or 1590_._166_._peg_._2004 or 1590_._166_._peg_._99 | -
rxn01292_c: L-Arabinose aldose-ketose-isomerase | L-Arabinose <=> L-Ribulose | cytosol | 5.3.1.4 | 1590_._166_._peg_._1877 or 1590_._166_._peg_._2898 | -
rxn01763_c: ATP:L-ribulose 5-phosphotransferase | ATP + L-Ribulose <=> ADP + H+ + L-ribulose-5-phosphate | cytosol | 2.7.1.16 | 1590_._166_._peg_._1875 | -
rxn04082_c: L-ribulose-5-phosphate 4-epimerase | L-ribulose-5-phosphate <=> D-Xylulose5-phosphate | cytosol | 5.1.3.4 | 1590_._166_._peg_._1876 | -
rxn02321_c: L-ribulose-5-phosphate 3-epimerase | L-ribulose-5-phosphate <=> L-Xylulose 5-phosphate | cytosol | 5.-.-.-, 5.1.3.1, 5.1.3.22 | 1590_._166_._peg_._1930 or 1590_._166_._peg_._872 | -